One subsystem of AGORA2 Campylobacter jejuni subsp jejuni LMG 9879, a genome-scale metabolic model of Campylobacter jejuni subsp jejuni LMG 9879, version 2.01: 10 reactions and 6 genes.

reaction | equation | compartment | EC | gene rule | PMID
5aizc decarboxylase | 5-amino-1-(5-phospho-D-ribosyl)imidazole-4-carboxylate + H+ → 5-amino-1-(5-phospho-D-ribosyl)imidazole + CO2 | cytosol | 4.1.1.21 | (CJE120_RS01025 and unknown gene) or CJE120_RS01025 | -
5-Hydroxyisourate amidohydrolase | 5-Hydroxyisourate + H2O ⇌ 5-Hydroxy-2-oxo-4-ureido-2,5-dihydro-1H-imidazole-5-carboxylate + H+ | cytosol | - | WP_002856548.1 or WP_002852008.1 or CJE120_RS00850 | -
Purine nucleoside:orthophosphate ribosyltransferase | Nebularine + phosphate ⇌ Purine + alpha-D-Ribose 1-phosphate | cytosol | - | WP_002853142.1 | -
Purine-Nucleoside Phosphorylase (Guanosine) | Guanosine + phosphate ⇌ Guanine + alpha-D-Ribose 1-phosphate | cytosol | 2.4.2.1, 2.4.2.15 | WP_002853142.1 | -
Purine-Nucleoside Phosphorylase (Deoxyguanosine) | Deoxyguanosine + phosphate ⇌ 2-Deoxy-D-ribose 1-phosphate + Guanine | cytosol | 2.4.2.1, 2.4.2.4 | WP_002853142.1 | -
Purine-Nucleoside Phosphorylase (Deoxyadenosine) | 2-deoxyadenosine + phosphate ⇌ 2-Deoxy-D-ribose 1-phosphate + Adenine | cytosol | 2.4.2.1 | WP_002853142.1 | -
Purine-Nucleoside Phosphorylase (Deoxyinosine) | Deoxyinosine + phosphate ⇌ 2-Deoxy-D-ribose 1-phosphate + Hypoxanthine | cytosol | 2.4.2.1, 2.4.2.4 | WP_002853142.1 | -
Purine-Nucleoside Phosphorylase (Inosine) | Inosine + phosphate ⇌ Hypoxanthine + alpha-D-Ribose 1-phosphate | cytosol | 2.4.2.1, 2.4.2.15 | WP_002853142.1 | -
5-Ureido-4-imidazole carboxylate hydrolase | 5-Ureido-4-imidazole carboxylate + H2O + 2 H+ ⇌ 4-Amino-5-imidazolecarboxylic acid + CO2 + Ammonium | cytosol | - | CJE120_RS02820 | -
Ureidoglycine aminohydrolase | H2O + Ureidoglycine ⇌ Ammonium + (-)-Ureidoglycolate | cytosol | 3.5.3.26 | CJE120_RS02820 | -

Genes: CJE120_RS01025, WP_002856548.1, WP_002852008.1, CJE120_RS00850, WP_002853142.1, CJE120_RS02820

Subsystem: Purine catabolism